blankName (saracardoso/Metabolic_Models): Purine metabolism
Organism: Homo sapiens
104 reactions and 138 genes.

1. MAR03998, EC 3.6.1.5, 3.6.1.6
   ADP + H2O => AMP + H+ + Pi  (cytosol)
   Genes: ENTPD2 or ENTPD1 or ENTPD3 or CANT1 or ENTPD5 or ENTPD8 or ENTPD4 or ENTPD6
   Evidence: PMID 11278936 Closed in the default model.

2. MAR04000, EC 4.6.1.1, 4.6.1.2
   ATP => cAMP + PPi  (cytosol)
   Genes: (GUCY1B1 and GUCY1A1) or GUCY2C or ADCY2 or GUCY2F or ADCY7 or ADCY4 or GUCY2D or ADCY3 or ADCY10 or GUCY1A2 or ADCY8 or NPR2 or ADCY9 or ADCY1 or NPR1 or ADCY5 or ADCY6
   Evidence: PMID 10966920, 15659711

3. MAR04014, EC 3.1.4.17
   cAMP + H2O => AMP + H+  (cytosol)
   Genes: PDE4A or PDE8A or PDE6C or PDE4C or PDE10A or PDE8B or PDE4D or PDE1A or PDE1B or PDE11A or PDE6A or PDE6B or IL18BP or PDE5A or PDE6H or PDE3B or PDE1C or PDE6D or PDE9A or PDE7B or PDE3A or PDE4B or PDE6G or PDE2A or PDE7A
   Evidence: PMID 10441464, 11368177, 14604994, 17324123, 3007144 Closed in the default model.

4. MAR04002, EC 2.7.4.3
   2 ADP => AMP + ATP  (cytosol)
   Genes: AK2 or AK6 or AK1 or AK7 or AK3 or AK5 or AK9 or AK4 or AK8 or TAF9
   Evidence: PMID 16798851, 1969292, 211388, 6182143, 6244157 Closed in the default model.

5. MAR04004, EC 2.7.4.3
   2 ADP => AMP + ATP  (mitochondria)
   Genes: AK2 or AK6 or AK1 or AK7 or AK3 or AK5 or AK9 or AK4 or AK8 or TAF9
   Evidence: PMID 16798851, 1969292, 211388, 6182143, 6244157 Closed in the default model.

6. MAR04010, EC 3.1.3.5
   AMP + H2O => adenosine + Pi  (cytosol)
   Genes: ACP3 or NT5C2 or NT5C1A or NT5C3A or NT5C or NT5E or NT5C3B or RBAK or NT5C1B or NT5M or NT5C1B-RDH14
   Evidence: PMID 1550832 Closed in the default model.

7. MAR04012, EC 2.7.1.20, 2.7.1.74
   adenosine + ATP => ADP + AMP + H+  (cytosol)
   Genes: ADK or DCK
   Evidence: PMID 132087, 3030413, 6315069

8. MAR04481, EC 3.5.4.4
   adenosine + H2O => inosine + NH3  (cytosol)
   Genes: ADA2 or ADA
   Evidence: PMID 15016824

9. MAR04574, EC 2.4.2.1
   inosine + Pi <=> hypoxanthine + ribose-1-phosphate  (cytosol)
   Genes: PNP
   Evidence: PMID 2301, 37803

10. MAR04418, EC 2.4.2.8
   IMP + PPi <=> hypoxanthine + PRPP  (cytosol)
   Genes: HPRT1
   Evidence: PMID 16861950

11. MAR04519, EC 1.17.1.4
   H2O + hypoxanthine + NAD+ => H+ + NADH + xanthine  (cytosol)
   Genes: XDH
   Evidence: PMID 2713424, 8248161 Closed in the default model.

12. MAR04646, EC 1.17.1.4
   H2O + NAD+ + xanthine => H+ + NADH + urate  (cytosol)
   Genes: XDH
   Evidence: PMID 11246119, 12632927

13. MAR06602, EC 1.11.1.7
   H2O2 + urate => alloxan + 2 H+ + urea  (cytosol)
   Genes: PRDX6 or EPX or PXDN or PXDNL or LPO
   Evidence: PMID 10600166 Closed in the default model.

14. MAR06611, EC 1.7.3.3
   H2O + O2 + urate <=> 5-hydroxyisourate + H2O2  (cytosol)

15. MAR06610
   5-hydroxyisourate + H2O => allantoin + CO2  (cytosol)
   Evidence: PMID 8248161, 11342423

16. RE2591C (MAR03167), EC 2.5.1.18
   urate => H+ + urate radical  (cytosol)
   Evidence: PMID 8325534 Closed in the default model.

17. MAR06605
   H2O + urate radical => hydroxide + urate  (cytosol)
   Evidence: PMID 8325534 Closed in the default model.

18. MAR06606
   ascorbate + urate radical => monodehydroascorbate + urate  (cytosol)
   Evidence: PMID 8325534 Closed in the default model.

19. MAR06607
   H2O + urate radical => hydroxyl radical + urate  (cytosol) Closed in the default model.

20. MAR04649, EC 1.17.3.2
   H2O + O2 + xanthine => H2O2 + urate  (cytosol)
   Genes: XDH
   Evidence: PMID 16087479, 1643670, 16756494, 18600557, 8343533 Closed in the default model.

21. MAR04663, EC 2.4.2.1
   Pi + xanthosine <=> ribose-1-phosphate + xanthine  (cytosol)
   Genes: PNP
   Evidence: PMID 2301, 37803

22. MAR04651, EC 2.4.2.15, 2.4.2.1
   guanosine + Pi <=> guanine + ribose-1-phosphate  (cytosol)
   Genes: PNP
   Evidence: PMID 2301, 37803

23. MAR04452, EC 2.4.2.8
   GMP + PPi <=> guanine + PRPP  (cytosol)
   Genes: HPRT1
   Evidence: PMID 15178494, 17081813, 7402756

24. MAR04518, EC 3.5.4.3
   guanine + H2O => NH3 + xanthine  (cytosol)
   Genes: GDA
   Evidence: PMID 10348987, 14342518, 16742482, 4821397, 4822729, 950009 Closed in the default model.

25. MAR04664, EC 2.4.2.22
   PRPP + xanthine => PPi + xanthosine-5-phosphate  (cytosol)
   Genes: HPRT1

26. MAR04046, EC 6.3.5.2
   ATP + glutamine + H2O + xanthosine-5-phosphate => AMP + glutamate + GMP + 2 H+ + PPi  (cytosol)
   Genes: GMPS
   Evidence: PMID 3436958, 6260205, 8089153

27. MAR04020, EC 2.7.4.8
   ADP + GDP <=> ATP + GMP  (cytosol)
   Genes: GUK1
   Evidence: PMID 8663313

28. MAR04419, EC 1.7.1.7
   GMP + H+ + NADPH => IMP + NADP+ + NH3  (cytosol)
   Genes: GMPR2 or GMPR
   Evidence: PMID 12009299, 12669231

29. MAR04038, EC 3.5.4.10
   FAICAR <=> H2O + IMP  (cytosol)
   Genes: ATIC
   Evidence: PMID 8567683, 9332377

30. MAR04040, EC 1.1.1.205
   H2O + IMP + NAD+ => H+ + NADH + xanthosine-5-phosphate  (cytosol)
   Genes: IMPDH1 or IMPDH2
   Evidence: PMID 4371273

31. MAR04453, EC 6.3.4.1
   ATP + NH3 + xanthosine-5-phosphate => AMP + GMP + H+ + PPi  (cytosol)
   Genes: GMPS
   Evidence: PMID 6260205, 6698284, 7559506, 7706277, 8089153

32. MAR04449, EC 3.1.3.5
   GMP + H2O => guanosine + Pi  (cytosol)
   Genes: ACP3 or NT5C2 or NT5C1A or NT5C3A or NT5C or NT5E or NT5C3B or RBAK or NT5C1B or NT5M or NT5C1B-RDH14
   Evidence: PMID 10899995 Closed in the default model.

33. MAR04705, EC 3.1.3.5
   H2O + xanthosine-5-phosphate => Pi + xanthosine  (cytosol)
   Genes: ACP3 or NT5C2 or NT5C1A or NT5C3A or NT5C or NT5E or NT5C3B or RBAK or NT5C1B or NT5M or NT5C1B-RDH14
   Evidence: PMID 11690631, 17405878, 6284244, 7999131

34. MAR04042, EC 6.3.4.4
   aspartate + GTP + IMP => adenylosuccinate + GDP + 2 H+ + Pi  (cytosol)
   Genes: ADSS2 or ADSS1
   Evidence: PMID 1592113

35. MAR04412, EC 4.3.2.2
   AMP + fumarate <=> adenylosuccinate  (cytosol)
   Genes: TNRC6B or ADSL
   Evidence: PMID 1872474

36. MAR04417, EC 3.1.3.5
   H2O + IMP => inosine + Pi  (cytosol)
   Genes: ACP3 or NT5C2 or NT5C1A or NT5C3A or NT5C or NT5E or NT5C3B or RBAK or NT5C1B or NT5M or NT5C1B-RDH14
   Evidence: PMID 11690631, 7999131 Closed in the default model.

37. Insosine Kinase (MAR08975)
   ATP + inosine => ADP + H+ + IMP  (cytosol) Closed in the default model.

38. MAR04603, EC 2.4.2.1, 2.4.2.4
   2-deoxy-D-ribose-1-phosphate + guanine <=> deoxyguanosine + Pi  (cytosol)
   Genes: TYMP or PNP
   Evidence: PMID 2301, 37803

39. MAR04600, EC 2.7.1.113
   ATP + deoxyguanosine => ADP + dGMP + H+  (cytosol)
   Genes: DGUOK
   Evidence: PMID 15748706

40. MAR04602, EC 3.1.3.5
   dGMP + H2O => deoxyguanosine + Pi  (cytosol)
   Genes: ACP3 or NT5C2 or NT5C1A or NT5C3A or NT5C or NT5E or NT5C3B or RBAK or NT5C1B or NT5M or NT5C1B-RDH14
   Evidence: PMID 11690631, 17405878, 6284244, 7999131 Closed in the default model.

41. MAR05353, EC 2.7.4.8
   ADP + dGDP <=> ATP + dGMP  (cytosol)
   Genes: GUK1
   Evidence: PMID 164875, 211390, 3024975, 4307347, 5552394

42. MAR04085, EC 2.4.2.7
   AMP + PPi <=> adenine + PRPP  (cytosol)
   Genes: APRT
   Evidence: PMID 6778226, 692402

43. MAR04695, EC 2.4.2.1, 2.4.2.4
   2-deoxy-D-ribose-1-phosphate + adenine <=> deoxyadenosine + Pi  (cytosol)
   Genes: TYMP or PNP
   Evidence: PMID 2301, 37803

44. MAR04694, EC 3.5.4.4
   deoxyadenosine + H2O => deoxyinosine + NH3  (cytosol)
   Genes: ADA2 or ADA
   Evidence: PMID 12381379, 4625871, 9388

45. MAR04709, EC 2.4.2.1, 2.4.2.4
   2-deoxy-D-ribose-1-phosphate + hypoxanthine <=> deoxyinosine + Pi  (cytosol)
   Genes: TYMP or PNP
   Evidence: PMID 2301, 37803

46. MAR09797
   adenine + H2O => hypoxanthine + NH3  (cytosol) Closed in the default model.

47. MAR04520, EC 1.17.3.2
   H2O + hypoxanthine + O2 => H2O2 + xanthine  (cytosol)
   Genes: XDH
   Evidence: PMID 11993848, 1643670, 3010873, 8343533 Closed in the default model.

48. MAR04406, EC 2.4.2.14
   glutamine + H2O + PRPP => 5-phosphoribosylamine + glutamate + PPi  (cytosol)
   Genes: PPAT
   Evidence: PMID 447621, 8380692

49. MAR04799, EC 6.3.4.13
   5-phosphoribosylamine + ATP + glycine => ADP + GAR + H+ + Pi  (cytosol)
   Genes: GART
   Evidence: PMID 8299947

50. Adenosine Kinase (MAR07754)
   adenosine + GTP => AMP + GDP + H+  (cytosol)
   Evidence: PMID 16816105, 17403938 Closed in the default model.

51. Adenosine Kinase (MAR07803)
   adenosine + dGTP => AMP + dGDP + H+  (cytosol)
   Evidence: PMID 16816105, 17403938 Closed in the default model.

52. MAR04573, EC 2.7.1.40
   dGDP + H+ + PEP => dGTP + pyruvate  (cytosol)
   Genes: PKM or PKLR
   Evidence: PMID 1009117, 7154942 Closed in the default model.

53. MAR04570, EC 2.7.4.6
   ADP + dGTP => ATP + dGDP  (cytosol)
   Genes: NME1-NME2 or NME3 or NME4 or NME5 or NME7 or NME6 or NME1 or NME2
   Evidence: PMID 11768308, 2546816, 2832402 Closed in the default model.

54. MAR04081, EC 3.1.3.5
   AMP + H2O => adenosine + Pi  (extracellular)
   Genes: ACP3 or NT5C2 or NT5C1A or NT5C3A or NT5C or NT5E or NT5C3B or RBAK or NT5C1B or NT5M or NT5C1B-RDH14
   Evidence: PMID 1550832 Closed in the default model.

55. MAR04482, EC 3.5.4.4
   adenosine + H2O => inosine + NH3  (extracellular)
   Genes: ADA2 or ADA
   Evidence: PMID 15016824

56. MAR04082, EC 3.1.3.5
   AMP + H2O => adenosine + Pi  (mitochondria)
   Genes: ACP3 or NT5C2 or NT5C1A or NT5C3A or NT5C or NT5E or NT5C3B or RBAK or NT5C1B or NT5M or NT5C1B-RDH14
   Evidence: PMID 1550832 Closed in the default model.

57. MAR04022, EC 4.6.1.1, 4.6.1.2
   GTP => cGMP + PPi  (cytosol)
   Genes: (GUCY1B1 and GUCY1A1) or GUCY2C or ADCY2 or GUCY2F or ADCY7 or ADCY4 or GUCY2D or ADCY3 or ADCY10 or GUCY1A2 or ADCY8 or NPR2 or ADCY9 or ADCY1 or NPR1 or ADCY5 or ADCY6
   Evidence: PMID 11952099

58. MAR04048, EC 3.1.4.17, 3.1.4.35
   cGMP + H2O => GMP + H+  (cytosol)
   Genes: PDE4A or PDE8A or PDE6C or PDE4C or PDE10A or PDE8B or PDE4D or PDE1A or PDE1B or PDE11A or PDE6A or PDE6B or IL18BP or PDE5A or PDE6H or PDE3B or PDE1C or PDE6D or PDE9A or PDE7B or PDE3A or PDE4B or PDE6G or PDE2A or PDE7A
   Evidence: PMID 14604994 Closed in the default model.

59. MAR04080, EC 3.5.4.17, 3.5.4.6
   AMP + H2O => IMP + NH3  (cytosol)
   Genes: AMPD2 or AMPD1 or AMPD3
   Evidence: PMID 12482028, 7034783 Closed in the default model.

60. MAR04086, EC 2.4.2.7
   AMP + PPi <=> adenine + PRPP  (extracellular)
   Genes: APRT
   Evidence: PMID 6778226, 692402

61. MAR04134, EC 3.6.1.5, 3.6.1.6, 3.6.1.42
   GDP + H2O => GMP + H+ + Pi  (extracellular)
   Genes: ENTPD2 or ENTPD1 or ENTPD3 or CANT1 or ENTPD5 or ENTPD8 or ENTPD4 or ENTPD6
   Evidence: PMID 8529670

62. MAR04450, EC 3.1.3.5
   GMP + H2O => guanosine + Pi  (extracellular)
   Genes: ACP3 or NT5C2 or NT5C1A or NT5C3A or NT5C or NT5E or NT5C3B or RBAK or NT5C1B or NT5M or NT5C1B-RDH14
   Evidence: PMID 10899995

63. MAR04135, EC 2.7.4.8
   ADP + GDP <=> ATP + GMP  (mitochondria)
   Genes: GUK1
   Evidence: PMID 8663313

64. MAR04451, EC 2.7.1.73
   ADP + GMP + H+ => ATP + guanosine  (mitochondria)

65. MAR04168, EC 3.6.1.19, 3.6.1.8
   GTP + H2O => GMP + H+ + PPi  (cytosol)
   Genes: ITPA
   Evidence: PMID 11278832, 4310599

66. MAR04171, EC 2.7.1.40
   GDP + H+ + PEP => GTP + pyruvate  (cytosol)
   Genes: PKM or PKLR
   Evidence: PMID 1009117, 7154942 Closed in the default model.

67. MAR04290, EC 3.6.1.5
   H2O + ITP => H+ + IDP + Pi  (extracellular)
   Genes: ENTPD1 or ENTPD3 or ENTPD8
   Evidence: PMID 15652174, 16752921, 17095758 Closed in the default model.

68. MAR04486, EC 2.7.1.1
   glucose + ITP => glucose-6-phosphate + H+ + IDP  (cytosol)
   Genes: HKDC1 or HK1 or HK2 or HK3
   Evidence: PMID 16906315, 7061426, 7150652, 8717435 Closed in the default model.

69. MAR04291, EC 2.7.4.6
   ADP + ITP <=> ATP + IDP  (cytosol)
   Genes: NME1-NME2 or NME3 or NME4 or NME5 or NME7 or NME6 or NME1 or NME2
   Evidence: PMID 11768308

70. MAR04488, EC 2.7.1.1
   fructose + ITP => fructose-6-phosphate + H+ + IDP  (cytosol)
   Genes: HKDC1 or HK1 or HK2 or HK3
   Evidence: PMID 16906315, 7061426, 7150652, 8717435 Closed in the default model.

71. MAR04492, EC 2.7.1.1
   ITP + mannose => H+ + IDP + mannose-6-phosphate  (cytosol)
   Genes: HKDC1 or HK1 or HK2 or HK3
   Evidence: PMID 16906315, 7061426, 7150652, 8717435 Closed in the default model.

72. MAR04495, EC 2.7.1.1
   glucosamine + ITP => glucosamine-6-phosphate + H+ + IDP  (cytosol)
   Genes: HKDC1 or HK1 or HK2 or HK3
   Evidence: PMID 16906315, 7061426, 7150652, 8717435 Closed in the default model.

73. MAR04611, EC 1.17.4.1
   ATP + thioredoxin => dATP + H2O + oxidized thioredoxin  (cytosol)
   Genes: (RRM2B and TXN2 and RRM1 and RRM2) or (RRM2B and TXN and RRM1 and RRM2)
   Evidence: PMID 6121703, 8074691 Closed in the default model.

74. MAR04487, EC 2.7.1.1
   dATP + glucose => dADP + glucose-6-phosphate + H+  (cytosol)
   Genes: HKDC1 or HK1 or HK2 or HK3
   Evidence: PMID 16906315, 7061426, 7150652, 8717435 Closed in the default model.

75. MAR04421, EC 2.7.1.40
   dADP + H+ + PEP => dATP + pyruvate  (cytosol)
   Genes: PKM or PKLR
   Evidence: PMID 1009117, 7154942 Closed in the default model.

76. MAR04489, EC 2.7.1.1
   dATP + fructose => dADP + fructose-6-phosphate + H+  (cytosol)
   Genes: HKDC1 or HK1 or HK2 or HK3
   Evidence: PMID 16906315, 7061426, 7150652, 8717435 Closed in the default model.

77. MAR04480, EC 2.7.4.11, 2.7.4.3
   ADP + dADP => ATP + dAMP  (cytosol)
   Genes: AK2 or ACADVL or AK6 or ACOX3 or AK1 or ACADM or AK7 or AK3 or ACAD8 or AK5 or AK9 or AK4 or AK8 or ACAD9
   Evidence: PMID 11768308 Closed in the default model.

78. MAR04632, EC 3.1.3.5
   dAMP + H2O => deoxyadenosine + Pi  (cytosol)
   Genes: ACP3 or NT5C2 or NT5C1A or NT5C3A or NT5C or NT5E or NT5C3B or RBAK or NT5C1B or NT5M or NT5C1B-RDH14
   Evidence: PMID 11690631, 17405878, 6284244, 7999131 Closed in the default model.

79. MAR04493, EC 2.7.1.1
   dATP + mannose => dADP + H+ + mannose-6-phosphate  (cytosol)
   Genes: HKDC1 or HK1 or HK2 or HK3
   Evidence: PMID 16906315, 7061426, 7150652, 8717435 Closed in the default model.

80. MAR04496, EC 2.7.1.1
   dATP + glucosamine => dADP + glucosamine-6-phosphate + H+  (cytosol)
   Genes: HKDC1 or HK1 or HK2 or HK3
   Evidence: PMID 16906315, 7061426, 7150652, 8717435

81. MAR04044, EC 2.7.4.6
   ADP + dATP => ATP + dADP  (cytosol)
   Genes: NME1-NME2 or NME3 or NME4 or NME5 or NME7 or NME6 or NME1 or NME2
   Evidence: PMID 11768308 Closed in the default model.

82. MAR04612, EC 1.17.4.1
   ADP + thioredoxin => dADP + H2O + oxidized thioredoxin  (cytosol)
   Genes: (RRM2B and TXN2 and RRM1 and RRM2) or (RRM2B and TXN and RRM1 and RRM2)
   Evidence: PMID 6121703, 8074691

83. MAR04614, EC 1.17.4.1
   GTP + thioredoxin => dGTP + H2O + oxidized thioredoxin  (cytosol)
   Genes: (RRM2B and TXN2 and RRM1 and RRM2) or (RRM2B and TXN and RRM1 and RRM2)
   Evidence: PMID 6121703, 8074691 Closed in the default model.

84. MAR04615, EC 1.17.4.1
   GDP + thioredoxin => dGDP + H2O + oxidized thioredoxin  (cytosol)
   Genes: (RRM2B and TXN2 and RRM1 and RRM2) or (RRM2B and TXN and RRM1 and RRM2)
   Evidence: PMID 6121703, 8074691

85. MAR04617, EC 1.17.4.1
   CTP + thioredoxin => dCTP + H2O + oxidized thioredoxin  (cytosol)
   Genes: (RRM2B and TXN2 and RRM1 and RRM2) or (RRM2B and TXN and RRM1 and RRM2)
   Evidence: PMID 6121703, 8074691 Closed in the default model.

86. MAR04618, EC 1.17.4.1
   thioredoxin + UTP => dUTP + H2O + oxidized thioredoxin  (cytosol)
   Genes: (RRM2B and TXN2 and RRM1 and RRM2) or (RRM2B and TXN and RRM1 and RRM2)
   Evidence: PMID 6121703, 8074691 Closed in the default model.

87. MAR04619, EC 1.17.4.1
   CDP + thioredoxin => dCDP + H2O + oxidized thioredoxin  (cytosol)
   Genes: (RRM2B and TXN2 and RRM1 and RRM2) or (RRM2B and TXN and RRM1 and RRM2)
   Evidence: PMID 6121703, 8074691 Closed in the default model.

88. MAR04621, EC 1.17.4.1
   thioredoxin + UDP => dUDP + H2O + oxidized thioredoxin  (cytosol)
   Genes: (RRM2B and TXN2 and RRM1 and RRM2) or (RRM2B and TXN and RRM1 and RRM2)
   Evidence: PMID 6121703, 8074691 Closed in the default model.

89. MAR04804, EC 4.1.1.21
   5-phosphoribosyl-4-carboxy-5-aminoimidazole + H+ <=> AIR + CO2  (cytosol)
   Genes: PAICS
   Evidence: PMID 4772278

90. MAR04808, EC 6.3.5.3
   ATP + glutamine + H2O + N-formyl-GAR => 5-phosphoribosylformylglycinamidine + ADP + glutamate + H+ + Pi  (cytosol)
   Genes: PFAS
   Evidence: PMID 6722784

91. MAR04802, EC 6.3.3.1
   5-phosphoribosylformylglycinamidine + ATP => ADP + AIR + 2 H+ + Pi  (cytosol)
   Genes: GART
   Evidence: PMID 4084560

92. MAR04810, EC 6.3.2.6
   5-phosphoribosyl-4-carboxy-5-aminoimidazole + aspartate + ATP => ADP + H+ + Pi + SAICAR  (cytosol)
   Genes: PAICS
   Evidence: PMID 17224163

93. MAR04812, EC 4.3.2.2
   AICAR + fumarate <=> SAICAR  (cytosol)
   Genes: TNRC6B or ADSL
   Evidence: PMID 1872474

94. MAR04814, EC 2.1.2.3
   10-formyl-THF + AICAR <=> FAICAR + THF  (cytosol)
   Genes: ATIC
   Evidence: PMID 11381136

95. MAR05301, EC 2.7.1.48
   GTP + uridine => GDP + H+ + UMP  (cytosol)
   Genes: UCK1 or UCK2 or UCKL1

96. MAR06603, EC 1.11.1.7
   H2O2 + urate <=> alloxan + 2 H+ + urea  (extracellular)
   Genes: PRDX6 or EPX or PXDN or PXDNL or LPO
   Evidence: PMID 10600166

97. MAR07144, EC 3.6.1.13, 3.6.1.53
   ADP-ribose + H2O => AMP + 2 H+ + ribose-5-phosphate  (cytosol)
   Genes: TRPM2 or NUDT5 or ADPRM or NUDT9 Closed in the default model.

98. MAR08755, EC 1.17.3.2
   H2O + hypoxanthine + O2 => H2O2 + xanthine  (peroxisome)
   Genes: XDH Closed in the default model.

99. MAR04648, EC 1.17.1.4
   H2O + NAD+ + xanthine => H+ + NADH + urate  (peroxisome)
   Genes: XDH
   Evidence: PMID 11246119, 12632927 Closed in the default model.

100. MAR04650, EC 1.17.3.2
   H2O + O2 + xanthine => H2O2 + urate  (peroxisome)
   Genes: XDH
   Evidence: PMID 16087479, 1643670, 16756494, 18600557, 8343533 Closed in the default model.

101. MAR04016, EC 2.7.4.6
   ADP + GTP => ATP + GDP  (cytosol)
   Genes: NME1-NME2 or NME3 or NME4 or NME5 or NME7 or NME6 or NME1 or NME2
   Evidence: PMID 11768308 Closed in the default model.

102. MAR04018, EC 2.7.4.6
   ADP + GTP => ATP + GDP  (mitochondria)
   Genes: NME1-NME2 or NME3 or NME4 or NME5 or NME7 or NME6 or NME1 or NME2
   Evidence: PMID 11768308 Closed in the default model.

103. MAR04420, EC 2.7.4.6
   ADP + dATP => ATP + dADP  (mitochondria)
   Genes: NME1-NME2 or NME3 or NME4 or NME5 or NME7 or NME6 or NME1 or NME2
   Evidence: PMID 11768308

104. MAR04572, EC 2.7.4.6
   ADP + dGTP => ATP + dGDP  (mitochondria)
   Genes: NME1-NME2 or NME3 or NME4 or NME5 or NME7 or NME6 or NME1 or NME2
   Evidence: PMID 11768308, 2546816, 2832402